One subsystem of Gut microbiome atlas model msp_0473c, a genome-scale metabolic model of [Clostridium] sp. 2789STDY5834874 & sp. 2789STDY5608885 (metagenomic species pangenome msp_0473c): 3 reactions.
The model file names no subsystems; reactions are grouped by the subsystem or pathway that their identifiers have in BiGG, VMH, KEGG or MetaCyc, so a group may be only a fragment of its pathway.

- H2O + LacCer → beta D-Galactose + Glucocerebroside in the cytosol. beta-D-Galactosyl-1,4-beta-D-glucosylceramide galactohydrolase (EC 3.2.1.23), no gene assigned.
- H2O + Glucocerebroside → D-Glucose + Ceramide in the cytosol. D-Glucosyl-N-acylsphingosine glucohydrolase (EC 3.2.1.45), no gene assigned.
- H2O + LacCer → Galactose + Glucocerebroside in the cytosol. beta-D-Galactosyl-1,4-beta-D-glucosylceramide galactohydrolase (EC 3.2.1.23), no gene assigned.

Subsystem: Sphingolipid metabolism